KBase model GCF_000389635.1: Fructose and mannose metabolism
Organism: Clostridium pasteurianum BC1
7 reactions and 9 genes.
The model file names no subsystems; reactions are grouped by the subsystem or pathway that their identifiers have in BiGG, VMH, KEGG or MetaCyc, so a group may be only a fragment of its pathway.

reaction | equation | compartment | EC | gene rule | PMID
rxn01492_c0: ATP:D-fructose-1-phosphate 6-phosphotransferase | ATP + D-fructose-1-phosphate <-> ADP + H+ + D-fructose-1,6-bisphosphate | cytosol | 2.7.1.56 | CLOPA_RS22885 | -
rxn02313_c0: rxn02313 | NADPH + H+ + L-Sorbose 1P <-> NADP + Sorbitol 6-phosphate | cytosol | 1.1.1.- | CLOPA_RS06400 | -
rxn03886_c0: D-sorbitol-6-phosphate:NAD 2-oxidoreductase | NAD + Sorbitol 6-phosphate <-> NADH + H+ + D-fructose-6-phosphate | cytosol | 1.1.1.140 | CLOPA_RS06375 and CLOPA_RS06680 | -
rxn01870_c0: D-Fructose 1-phosphate D-glyceraldehyde-3-phosphate-lyase | D-fructose-1-phosphate <-> Glycerone-phosphate + D-Glyceraldehyde | cytosol | 4.1.2.13 | CLOPA_RS05950 | -
rxn01329_c0: D-Mannose 6-phosphate 1,6-phosphomutase | D-mannose-6-phosphate <-> D-Mannose1-phosphate | cytosol | 5.4.2.8 | CLOPA_RS17860 and CLOPA_RS01285 | -
rxn00641_c0: GTP:alpha-D-mannose-1-phosphate guanylyltransferase | GTP + D-Mannose1-phosphate <-> PPi + GDP-mannose | cytosol | 2.7.7.13 | CLOPA_RS17860 and CLOPA_RS01285 | -
rxn00640_c0: GDP:D-mannose-1-phosphate guanylyltransferase | GDP + D-Mannose1-phosphate <-> Phosphate + GDP-mannose | cytosol | 2.7.7.22 | CLOPA_RS04015 and CLOPA_RS20800 | -